Cardiolipin Biosynthesis CL(10:0/16:0/16:0/26:1(9Z)) (SMP0004380, PW005178)

Organism: Saccharomyces cerevisiae
Category: Metabolite Pathway / Metabolic

Description:
The biosynthesis of cardiolipin (CL) begins in the endoplasmic reticulum. Glycerone phosphate interacts with an NADPH resulting in the release of NADP and glycerol 3-phosphate. Glycerol 3-phosphate reacts with glycerol-3-phosphate O-acyltransferase resulting in the release of 1-acyl-sn-glycerol 3-phosphate (lysophosphatidic acid or LysoPA). The resulting compound reacts with an acyl-CoA via lysophosphatidate acyltransferase, resulting in the release of a phosphatidic acid (PA or 1,2-diacyl-sn-glycerol 3-phosphate). Phosphatidic acid is transported to the mitochondrial outer membrane. Once in, it gets transported into the mitochondrial inner membrane. The phosphatidic acid reacts with cytidine triphosphate through a phosphatidate cytidyltransferase resulting in the release of a CDP-diacylglycerol (CDP-DG). The resulting compound reacts with a glycerol 3-phosphate through a CDP-diacylglycerol-glycerol-3-phosphate 3-phosphatidyltransferase resulting in the release of cytidine monophosphate and phosphatidylglycerophosphate (PGP). PGP reacts with phosphatidylglycerophosphatase GEP4 resulting in the release of phosphatidylglycerol (PG). PG reacts with a CDP-DG through a cardiolipin synthase resulting in the release of CL and cytidine monophosphate. Cardiolipin remodelling begins with the removal of an acyl chain to form 1-monolysocardiolipin (1-MLCL) via the lipase Cld1p. This is followed by the enzyme Taz1p transferring an acyl chain from a phospholipid (e.g. phosphatidylcholine) to reform cardiolipin.

Steps:
1. Hydrogen Ion + Glycerone phosphate + NADPH => NADP + Glycerol 3-phosphate
2. (2E)-Hexadecenoyl-CoA + Glycerol 3-phosphate => Coenzyme A + 1-palmitoylglycerol 3-phosphate; catalysed by Glycerol-3-phosphate O-acyltransferase (GPT2, SCT1)
3. Palmityl-CoA + 1-palmitoylglycerol 3-phosphate => Coenzyme A + PA(10:0/16:0); catalysed by oleoyl-CoA: lysophosphatidate acyltransferase (LOA1, ALE1, TGL4, SLC1, TGL5)
4. Transport: PA(10:0/16:0) [Mitochondrial Outer Membrane] => PA(10:0/16:0) [Inner Membrane]; transporter: Ups1/Mdm35p heterodimer (UPS1, MDM35)
5. Transport: PA(10:0/16:0) [Endoplasmic Reticulum] => PA(10:0/16:0) [Mitochondrial Outer Membrane]; transporter: ERMES COMPLEX (MMM1, MDM12, MDM10, MDM34)
6. PA(10:0/16:0) + Cytidine triphosphate + Hydrogen Ion => CDP-DG(10:0/16:0) + Pyrophosphate; catalysed by Phosphatidate cytidylyltransferase (CDS1, TAM41); EC 2.7.7.41
7. CDP-DG(10:0/16:0) + Glycerol 3-phosphate => Cytidine monophosphate + PGP(16:0/16:0) + Hydrogen Ion; catalysed by CDP-diacylglycerol--glycerol-3-phosphate 3-phosphatidyltransferase (PGS1); EC 2.7.8.5
8. Water + PGP(16:0/16:0) => PG(16:0/16:0) + Phosphate; catalysed by Phosphatidylglycerophosphatase GEP4, mitochondrial (GEP4); EC 3.1.3.27
9. CDP-DG(16:0/26:1(9Z)) + PG(16:0/16:0) => Cytidine monophosphate + CL(10:0/16:0/16:0/26:1(9Z)) + Hydrogen Ion; catalysed by Cardiolipin synthase (CMP-forming) (CRD1); EC 2.7.8.41
10. CL(10:0/16:0/16:0/26:1(9Z)) => CL(10:0/16:0/16:0/26:1(9Z)) (the change is not specified)
11. CL(10:0/16:0/16:0/26:1(9Z)) => 1-MLCL(0:0/10:0/16:0/16:0); catalysed by lipase Cldp1 (CENPK1137D_3078)
12. 1-MLCL(0:0/10:0/16:0/16:0) => 2-MLCL(10:0/16:0/16:0/0:0)
13. 2-MLCL(10:0/16:0/16:0/0:0) => 2-MLCL(10:0/16:0/16:0/0:0) (the change is not specified)
14. 2-MLCL(10:0/16:0/16:0/0:0) => CL(10:0/16:0/16:0/26:1(9Z)); catalysed by transacylase Taz1p (CENPK1137D_1833)

Proteins:
Glycerol-3-phosphate O-acyltransferase 2 (GPT2, P36148); Glycerol-3-phosphate O-acyltransferase 1 (SCT1, P32784); acyl-CoA:lyso-phospholipid acyltransferase (ALE1, Q08548); Probable 1-acyl-sn-glycerol-3-phosphate acyltransferase (SLC1, P33333); Lipase 4 (TGL4, P36165); Lysophosphatidic acid:oleoyl-CoA acyltransferase 1 (LOA1, Q06508); Lipase 5 (TGL5, Q12043); CDP-diacylglycerol--glycerol-3-phosphate 3-phosphatidyltransferase (PGS1, P25578); Phosphatidate cytidylyltransferase, mitochondrial (TAM41, P53230); Phosphatidylglycerophosphatase GEP4, mitochondrial (GEP4, P38812); Protein UPS1, mitochondrial (UPS1, Q05776); Mitochondrial distribution and morphology protein 34 (MDM34, P53083); Phosphatidate cytidylyltransferase (CDS1, P38221); Mitochondrial distribution and morphology protein 35 (MDM35, O60200); Maintenance of mitochondrial morphology protein 1 (MMM1, P41800); Mitochondrial distribution and morphology protein 10 (MDM10, P18409); Mitochondrial distribution and morphology protein 12 (MDM12, Q92328); Cardiolipin synthase (CMP-forming) (CRD1, Q07560); lipase Cldp1 (CENPK1137D_3078, N1P9W4); transacylase Taz1p (CENPK1137D_1833, N1NWI7)

Metabolites:
(2E)-Hexadecenoyl-CoA; 1-MLCL(0:0/10:0/16:0/16:0); 1-palmitoylglycerol 3-phosphate; 2-MLCL(10:0/16:0/16:0/0:0); CDP-DG(10:0/16:0); CDP-DG(16:0/26:1(9Z)); CL(10:0/16:0/16:0/26:1(9Z)); Coenzyme A; Cytidine monophosphate; Cytidine triphosphate; Glycerol 3-phosphate; Glycerone phosphate; Hydrogen Ion; NADP; NADPH; PA(10:0/16:0); PG(16:0/16:0); PGP(16:0/16:0); Palmityl-CoA; Phosphate; Pyrophosphate; Water

References:
PMID 8196651, PMID 7961476, PMID 15210723, PMID 7476212, PMID 8789261, PMID 9169874, PMID 11544256, PMID 8196765, PMID 24374639, PMID 7608137, PMID 1332308, PMID 8972579, PMID 8203164